Drug metabolism in Homo sapiens (part 2 of 5)
Subsystem of Th17_SpecificModel_matlab (HelikarLab/COMO), a genome-scale metabolic model of Homo sapiens. It holds 431 reactions and 19 genes.

94. 6HMSMVitr
   6'-beta-hydroxy-methyl-simvastatin-lactone form [cytoplasm] ⇌ 6'-beta-hydroxy-methyl-simvastatin-lactone form [endoplasmic_reticulum]

95. Efflux of 6-beta-hydroxy simvastatin acid into bile (6HSMVACIDteb)
   6'-beta-hydroxy simvastatin acid [cytoplasm] + ATP [cytoplasm] + H2O [cytoplasm] → 6'-beta-hydroxy simvastatin acid [extracellular] + ADP [cytoplasm] + H+ [cytoplasm] + Orthophosphate [cytoplasm]
   Evidence: PMID 15497697
   Note: Canalicular excretion of biliary constituents is the rate-limiting step of bile formation since biliary constituents are excreted against high concentration gradients into bile. ABC transporters on the canalicular membrane (facing bile) export drugs into the bile. Overlapping substrate specificities between the uptake transporters (OATP family) ; efflux transporters (MRP family) make the vectorial transport of organic anions highly efficient. Similar transport systems also are present in the intestine, renal tubules, ; endothelial cells of the brain capillaries. Further, ABCB1 has been shown t

96. 6HSMVitr
   6'-beta-hydroxy simvastatin lactone [endoplasmic_reticulum] ⇌ 6'-beta-hydroxy simvastatin lactone [cytoplasm]

97. 6MELVACIDitr
   6'-exomethylene-lovastatin-acid form [endoplasmic_reticulum] ⇌ 6'-exomethylene-lovastatin-acid form [cytoplasm]

98. Release of 6-exomethylene-lovastatin-acid form into bile (6MELVACtbc)
   6'-exomethylene-lovastatin-acid form [cytoplasm] + ATP [cytoplasm] + H2O [cytoplasm] → 6'-exomethylene-lovastatin-acid form [extracellular] + ADP [cytoplasm] + H+ [cytoplasm] + Orthophosphate [cytoplasm]
   Genes: ABCB1
   Note: for biliary excretion

99. 6MELVSTitr
   6'-exomethylene-lovastatin lactone form [endoplasmic_reticulum] ⇌ 6'-exomethylene-lovastatin lactone form [cytoplasm]

100. Uptake of 6-exomethylene-lovastatin by hepatocytes (6MELVSTthep)
   6'-exomethylene-lovastatin lactone form [extracellular] ⇌ 6'-exomethylene-lovastatin lactone form [cytoplasm]
   Note: all statins currently in market are well absorbed from the intestine. Simvastatin ; lovastatin are lipophylic, cross cell membrane by passive diffusion. Additionally, OATP1A2 transport has been inhibited by lovastatin. Specific hepatic transporter for lovastatin & its metabolite uptake has not been identified.

101. Glucuronidation of 6-hydroxy-fluvastatin (6OHFVSGLUhc)
   5-hydroxy-fluvastatin + Uridine-5'-Diphosphate-Glucuronate → 6-hydroxy-fluvastatin-glucuronide + H+ + Uridine Diphosphate  (endoplasmic_reticulum)
   Note: glucuronidated derivatives of 5-OH-fluvastatin, 6-OH-fluvastatin, & des-isopropyl-dihydro-fluvastatin-tetranor detected in plasma. One proton added to the product side for element & charge balancing.

102. 6OHFVSGLUitr
   6-hydroxy-fluvastatin-glucuronide [cytoplasm] ⇌ 6-hydroxy-fluvastatin-glucuronide [endoplasmic_reticulum]

103. Exit of 6-hydroxy-fluvastatin-glucuronide into hepatic vein for excretion in urine (6OHFVSGLUtev)
   6-hydroxy-fluvastatin-glucuronide [cytoplasm] ⇌ 6-hydroxy-fluvastatin-glucuronide [extracellular]
   Note: Minor amounts of the conjugates of 5- ; 6-hydroxy-fluvastatin as well as the 4,5pentanoic acid derivative, the threo-isomer ; the trans-lactone of fluvastatin were detected in plasma.

104. 6OHFVSitr
   6-hydroxy-fluvastatin [cytoplasm] ⇌ 6-hydroxy-fluvastatin [endoplasmic_reticulum]

105. Efflux of 6-hydroxy-fluvastatin into bile for excretion into faeces (6OHFVSteb)
   6-hydroxy-fluvastatin [cytoplasm] + ATP [cytoplasm] + H2O [cytoplasm] → 6-hydroxy-fluvastatin [extracellular] + ADP [cytoplasm] + H+ [cytoplasm] + Orthophosphate [cytoplasm]
   Note: exact ABC transporter not known, but active transport is involved. Biliary transport system involves ATP dependant transporters. Fluvastatin ; its major metabolites are eliminated  primarily via the bile ; recovered in the faeces, with 92  10% of a 10mg oral radiolabelled fluvastatin dose being excreted in the faeces ; 4.9  1.6% in the urine. The predominant metabolites detected in the faeces after single ; multiple oral doses were 5-hydroxy-fluvastatin, 6-hydroxy-fluvastatin ; des-isopropyl-fluvastatin.

106. Glucuronidation of 7-beta-OH-gliclazide-glucuronide in hepatocytes (7BHGLZGLChr)
   7-beta-OH-gliclazide + Uridine-5'-Diphosphate-Glucuronate → 7-beta-OH-gliclazide-glucuronide + H+ + Uridine Diphosphate  (endoplasmic_reticulum)
   Note: Urinary metabolites consisted of conjugated metabolites of MH1 (6-beta) ; MH2 (7-beta) hydroxides of gliclazide, conjugated with glucuronide. These accounted to 3.2% ; 3% of the oral dose administered. One proton added to prodcut side for element & chrge balance.

107. 7BHGLZGLCitr
   7-beta-OH-gliclazide-glucuronide [endoplasmic_reticulum] ⇌ 7-beta-OH-gliclazide-glucuronide [cytoplasm]

108. Excretion of 7-beta-OH-gliclazide-glucuronide into bile (7BHGLZGLCABCt)
   7-beta-OH-gliclazide-glucuronide [cytoplasm] + ATP [cytoplasm] + H2O [cytoplasm] → 7-beta-OH-gliclazide-glucuronide [extracellular] + ADP [cytoplasm] + H+ [cytoplasm] + Orthophosphate [cytoplasm]
   Note: Gliclazide is extensively metabolized by the liver; its metabolites are excreted in both urine (60-70%) ; feces (10-20%). Gliclazide undergoes extensive hepatic metabolic biotransformation to give seven inactive metabolites. These metabolites are excreted in urine ; feces.

109. Excretion of 7-beta-OH-gliclazide-glucuronide into hepatic vein (7BHGLZGLCtev)
   7-beta-OH-gliclazide-glucuronide [cytoplasm] ⇌ 7-beta-OH-gliclazide-glucuronide [extracellular]
   Note: Major metabolites identified in urine for gliclazide: methyl-OH-gliclazide, ; carboxy-gliclazide (30%), 6-beta-OH gliclazide (11%), 7-alpha, ; beta-OH-gliclazide represents 1% ; 3% respectively, 6-alpha-OH-gliclazide & 4-beta-OH-gliclazide accounted to 2%, dehydro-gliclazide was a minor metabolite.

110. 7BHGLZitr
   7-beta-OH-gliclazide [endoplasmic_reticulum] ⇌ 7-beta-OH-gliclazide [cytoplasm]

111. Excretion of 7-beta-OH-gliclazide into bile (7BHGLZABCt)
   7-beta-OH-gliclazide [cytoplasm] + ATP [cytoplasm] + H2O [cytoplasm] → 7-beta-OH-gliclazide [extracellular] + ADP [cytoplasm] + H+ [cytoplasm] + Orthophosphate [cytoplasm]
   Note: Gliclazide is extensively metabolized by the liver; its metabolites are excreted in both urine (60-70%) ; feces (10-20%). Gliclazide undergoes extensive hepatic metabolic biotransformation to give seven inactive metabolites. These metabolites are excreted in urine ; feces.

112. Excretion of 7-beta-OH-gliclazide into hepatic vein (7BHGLZtev)
   7-beta-OH-gliclazide [cytoplasm] ⇌ 7-beta-OH-gliclazide [extracellular]
   Note: Major metabolites identified in urine for gliclazide: methyl-OH-gliclazide, ; carboxy-gliclazide (30%), 6-beta-OH gliclazide (11%), 7-alpha, ; beta-OH-gliclazide represents 1% ; 3% respectively, 6-alpha-OH-gliclazide & 4-beta-OH-gliclazide accounted to 2%, dehydro-gliclazide was a minor metabolite.

113. 7HPVSitr
   7-hydroxy-3-alpha-iso-pravastatin [endoplasmic_reticulum] ⇌ 7-hydroxy-3-alpha-iso-pravastatin [cytoplasm]

114. Exit of 7-hydroxy-3-alpha-iso-pravastatin into hepatic vein (7HPVStev)
   7-hydroxy-3-alpha-iso-pravastatin [cytoplasm] ⇌ 7-hydroxy-3-alpha-iso-pravastatin [extracellular]
   Note: 12 different pravastatin metabolites has been detected in urine in case of humans, after oral administration of pravastatin. However, for this statin, both urine ; biliary excretion exists. Additionally, pravastatin undergoes extensive enterohepatic circulation, when exit is through biliary route.

115. ACMPGLUitr
   Acetaminophen glucuronide [endoplasmic_reticulum] ⇌ Acetaminophen glucuronide [cytoplasm]

116. Uptake of acetaminophen-glutathione-conjugate into the enterocytes (ACMPGLUTdt)
   acetaminophen-glutathione-conjugate [extracellular] ⇌ acetaminophen-glutathione-conjugate [cytoplasm]
   Note: "The small intestine appears to play a minor role in the total metabolism of paracetamol but is active in the further metabolism of the glutathione conjugate. Paracetamol-S-glutathione was rapidly converted to paracetamol-S-cysteine by intestinal cells. No paracetamol-S-cysteinylglycine was detected, indicating a rapid hydrolysis of this intermediate. The cysteine conjugate was then acetylated at a low rate to paracetamol-S-acetyl-cysteine. The total of the three suffhydrl conjugates was, essentially constant during the incubation, indicating a stoichiometric conversion of GSH-conjugate to cys

117. ACMPGLUTitr
   acetaminophen-glutathione-conjugate [cytoplasm] ⇌ acetaminophen-glutathione-conjugate [endoplasmic_reticulum]

118. ACMPGLUTTRsc
   acetaminophen-glutathione-conjugate → cysteine-conjugate-acetaminophen + L-Glutamate + Glycine  (endoplasmic_reticulum)

119. CYSACMPitr
   cysteine-conjugate-acetaminophen [endoplasmic_reticulum] ⇌ cysteine-conjugate-acetaminophen [cytoplasm]

120. Acetylation of cysteine-conjugate-acetaminophen in hepatocytes (CYSACMPAChc)
   Acetyl Coenzyme A + cysteine-conjugate-acetaminophen → CoA + H+ + acetaminophen-mercapturate-conjugate/N-acetyl-cysteine-acetaminophen  (cytoplasm)
   Note: In humans, the liver ; the bile duct play a more important role in breakdown of GSH-conjugates than in rat ; mouse. One proton added to product side for element & charge balance.

121. Efflux of cysteine-conjugate-acetaminophen into hepatic vein (CYSAMPtev)
   ATP [cytoplasm] + cysteine-conjugate-acetaminophen [cytoplasm] + H2O [cytoplasm] → ADP [cytoplasm] + cysteine-conjugate-acetaminophen [extracellular] + H+ [cytoplasm] + Orthophosphate [cytoplasm]
   Note: The urinary metabolites after a therapeutic dose of paracetamol were identified as free paracetamol, paracetamol sulphate, 3-hydroxy-paracetamol-3-sulphate, 3-methoxy-paracetamol sulphate, paracetamol glucuronide, 3-methoxy-paracetamol glucuronide, paracetamol 3-cysteine conjugate ; paracetamol 3-mercapturate.

122. GLYitr
   Glycine [endoplasmic_reticulum] ⇌ Glycine [cytoplasm]

123. Oxidation of AM9 to AM19 (cyclosporine) in hepatocytes (AM19CShr)
   AM9 (cyclosporine) + H+ + NADPH + Oxygen → AM19 (cyclosporine) + H2O + NADP+  (endoplasmic_reticulum)
   Note: Christians et al. (1991e) proposed a metabolic pathway after metabolism of cyclosporin metabolites with a defined structure by human liver microsomes, identification of the metabolites generated ; further metabolism of these isolated metabolites. 1986). It consists of four main branches originating from metabolites AM l, AM9, AM lc ; AM4N of which AM 1, AM9 ; AM4N are considered to be first generation metabolites, originating directly from cyclosporin.

124. AM19CSitr
   AM19 (cyclosporine) [endoplasmic_reticulum] ⇌ AM19 (cyclosporine) [cytoplasm]

125. Efflux of AM19-cyclosporine into bile (AM19CSteb)
   AM19 (cyclosporine) [cytoplasm] + ATP [cytoplasm] + H2O [cytoplasm] → ADP [cytoplasm] + AM19 (cyclosporine) [extracellular] + H+ [cytoplasm] + Orthophosphate [cytoplasm]
   Evidence: PMID 9626758
   Note: No transport protein has been identified. Hepatic ABCB1 transporter is inhibited by cyclosporine. In rat studies,  Cyclosporine A entered hepatocytes by passive diffusion ; was secreted by p-glycoprotein (PMID: 9626758).

126. Efflux of AM19-cyclosporine into hepatic vein (Am19CStev)
   AM19 (cyclosporine) [cytoplasm] ⇌ AM19 (cyclosporine) [extracellular]
   Evidence: PMID 9626758
   Note: No transport protein has been identified. Hepatic ABCB1 transporter is inhibited by cyclosporine. In rat studies,  Cyclosporine A entered hepatocytes by passive diffusion ; was secreted by p-glycoprotein (PMID: 9626758).

127. AM1ACCSitr
   AM1Ac (cyclosporine) [cytoplasm] ⇌ AM1Ac (cyclosporine) [endoplasmic_reticulum]

128. Efflux of AM1Ac-cyclosporine into hepatic vein (AM1ACCStev)
   AM1Ac (cyclosporine) [cytoplasm] ⇌ AM1Ac (cyclosporine) [extracellular]
   Evidence: PMID 9626758
   Note: No transport protein has been identified. Hepatic ABCB1 transporter is inhibited by cyclosporine. In rat studies,  Cyclosporine A entered hepatocytes by passive diffusion ; was secreted by p-glycoprotein (PMID: 9626758).

129. AM1CGLCitr
   AM1c-glucuronide (cyclosporine) [cytoplasm] ⇌ AM1c-glucuronide (cyclosporine) [endoplasmic_reticulum]

130. Efflux of AM1c-glucuronide into bile (AM1CGLCteb)
   AM1c-glucuronide (cyclosporine) [cytoplasm] + ATP [cytoplasm] + H2O [cytoplasm] → ADP [cytoplasm] + AM1c-glucuronide (cyclosporine) [extracellular] + H+ [cytoplasm] + Orthophosphate [cytoplasm]
   Evidence: PMID 9626758
   Note: No transport protein has been identified. Hepatic ABCB1 transporter is inhibited by cyclosporine. In rat studies,  Cyclosporine A entered hepatocytes by passive diffusion ; was secreted by p-glycoprotein (PMID: 9626758).

131. AM1CSAitr
   AM1 (cyclosporine) [endoplasmic_reticulum] ⇌ AM1 (cyclosporine) [cytoplasm]

132. Formation of AM1AL-cyclosporine in hepatocytes (AM1ALCShr)
   AM1 (cyclosporine) + NADP+ → AM1AL (cyclosporine) + H+ + NADPH  (cytoplasm)
   Note: Christians et al. (1991e) proposed a metabolic pathway after metabolism of cyclosporin metabolites with a defined structure by human liver microsomes, identification of the metabolites generated ; further metabolism of these isolated metabolites. 1986). It consists of four main branches originating from metabolites AM l, AM9, AM lc ; AM4N of which AM 1, AM9 ; AM4N are considered to be first generation metabolites, originating directly from cyclosporin.

133. AM1ALCSitr
   AM1AL (cyclosporine) [cytoplasm] ⇌ AM1AL (cyclosporine) [endoplasmic_reticulum]

134. Formation of AM1A-cyclosporine in hepatocytes (AM1ACShr)
   AM1AL (cyclosporine) + NADPH + Oxygen → AM1A (cyclosporine) + H2O + NADP+  (endoplasmic_reticulum)
   Note: Christians et al. (1991e) proposed a metabolic pathway after metabolism of cyclosporin metabolites with a defined structure by human liver microsomes, identification of the metabolites generated ; further metabolism of these isolated metabolites. 1986). It consists of four main branches originating from metabolites AM l, AM9, AM lc ; AM4N of which AM 1, AM9 ; AM4N are considered to be first generation metabolites, originating directly from cyclosporin. One proton added to product sdie for element & charge balance.

135. AM1ACSitr
   AM1A (cyclosporine) [endoplasmic_reticulum] ⇌ AM1A (cyclosporine) [cytoplasm]

136. Demethylation of AM1A to AM1A4N in hepatocytes (AM1A4NCShc)
   S-Adenosyl-L-Homocysteine + AM1A (cyclosporine) + H+ → AM1A4N (cyclosporine) + S-Adenosyl-L-Methionine  (cytoplasm)
   Note: Christians et al. (1991e) proposed a metabolic pathway after metabolism of cyclosporin metabolites with a defined structure by human liver microsomes, identification of the metabolites generated ; further metabolism of these isolated metabolites. 1986). It consists of four main branches originating from metabolites AM l, AM9, AM lc ; AM4N of which AM 1, AM9 ; AM4N are considered to be first generation metabolites, originating directly from cyclosporin. One proton added to reactant side for element & charge balance.

137. Efflux of AM1A4N-cyclosporine into bile (AM1A4NCSteb)
   AM1A4N (cyclosporine) [cytoplasm] + ATP [cytoplasm] + H2O [cytoplasm] → ADP [cytoplasm] + AM1A4N (cyclosporine) [extracellular] + H+ [cytoplasm] + Orthophosphate [cytoplasm]
   Evidence: PMID 9626758
   Note: No transport protein has been identified. Hepatic ABCB1 transporter is inhibited by cyclosporine. In rat studies,  Cyclosporine A entered hepatocytes by passive diffusion ; was secreted by p-glycoprotein (PMID: 9626758).

138. Formation of 3-methoxy-acetaminophen in hepatocytes (3MEACMPhc)
   3-hydroxy-acetaminophen + S-Adenosyl-L-Methionine → 3-methoxy-acetaminophen + S-Adenosyl-L-Homocysteine + H+  (cytoplasm)
   Evidence: PMID 12211390
   Note: Provison of methyl group by SAM. The methyl group of the thiomethyl derivatives originated from methionine in a reaction system believed to involve cysteine conjugate-lyase ; the thiomethyl shunt. Methionine acts as methyl group donor via SAM (PMID: 12211390). One proton added to product side for element & charge balance.

139. 3MEACMPitr
   3-methoxy-acetaminophen [cytoplasm] ⇌ 3-methoxy-acetaminophen [endoplasmic_reticulum]

140. Sulphation of 3-methoxy-acetaminophen in hepatocytes (S3MEACMPhc)
   3-methoxy-acetaminophen + S-Adenosyl-L-Homocysteine + 3'-Phosphoadenylyl Sulfate → S-Adenosyl-L-Methionine + Adenosine 3,5-Bismonophosphate + sulphate-conjugate-3-methoxy-acetaminophen  (cytoplasm)
   Note: A comparison has been made of the urinary metabolites of volunteers who had taken therapeutic doses of paracetamol with those of persons who had taken an overdose in an attempt to highlight the metabolic changes associated with massive doses. The urinary metabolites after a therapeutic dose of paracetamol were identified as free paracetamol, paracetamol sulphate, 3-hydroxy-paracetamol-3-sulphate, 3-methoxy-paracetamol sulphate, paracetamol glucuronide, 3-methoxy-paracetamol glucuronide, paracetamol 3-cysteine conjugate ; paracetamol 3-mercapturate. Demethylation mechanism added for element & c

141. Thioesterase/ hydrolase for release of des-isoproylpropionic-acid-fluvastatin in hepatocytes (PROFVShc)
   2 S-Adenosyl-L-Methionine + H2O + des-isoproylpropionic-acid-fluvastatin-CoA → 2 S-Adenosyl-L-Homocysteine + CoA + 2 H+ + des-isoproylpropionic-acid-fluvastatin  (cytoplasm)
   Note: The pathways of metabolism of FV In humans were : 1) hydroxylation at the 5- ; 6-positions of the Indole ring, 2) loss of the 1-isopropyl group, 3) i-oxldatIon, 4) lactone formation, 5) formation of the threo-isomer, ; 6) conjugatIon with eithr glucuronic acid or sulfate. Fluvastatin is almost completely metabolized in the liver by hydroxylation, N-dealkylation, ; beta-oxidation (Dain et al., 1993) before fecal excretion (> 90%) (Tse et al., 1992). C2H3 in reactant not accounted for.

142. Demethylation of AM1c9 to AM1c4N9 in hepatocytes (alternative mechanism) (AM1C4N9CShc)
   S-Adenosyl-L-Homocysteine + AM1c9 (cyclosporine) + H+ → AM1c4N9 (cyclosporine) + S-Adenosyl-L-Methionine  (cytoplasm)
   Note: Alternative mechanism for formation of AM1c4N9 metabolite of cyclosporine, based on in vitro studies using human liver microsomes. One proton added to reactant side for element & charge balance.

143. Efflux of AM1c4N9-cyclosporine into bile (AM1C4N9CSteb)
   AM1c4N9 (cyclosporine) [cytoplasm] + ATP [cytoplasm] + H2O [cytoplasm] → ADP [cytoplasm] + AM1c4N9 (cyclosporine) [extracellular] + H+ [cytoplasm] + Orthophosphate [cytoplasm]
   Evidence: PMID 9626758
   Note: No transport protein has been identified. Hepatic ABCB1 transporter is inhibited by cyclosporine. In rat studies,  Cyclosporine A entered hepatocytes by passive diffusion ; was secreted by p-glycoprotein (PMID: 9626758).

144. Demethylation of AM9 to AM4N9 in hepatocytes (AM4N9CShc)
   S-Adenosyl-L-Homocysteine + AM9 (cyclosporine) + H+ → AM4N9 (cyclosporine) + S-Adenosyl-L-Methionine  (cytoplasm)
   Note: Christians et al. (1991e) proposed a metabolic pathway after metabolism of cyclosporin metabolites with a defined structure by human liver microsomes, identification of the metabolites generated ; further metabolism of these isolated metabolites. 1986). It consists of four main branches originating from metabolites AM l, AM9, AM lc ; AM4N of which AM 1, AM9 ; AM4N are considered to be first generation metabolites, originating directly from cyclosporin. One proton added to reactant side for element & charge balance.

145. AM4N9CSitr
   AM4N9 (cyclosporine) [endoplasmic_reticulum] ⇌ AM4N9 (cyclosporine) [cytoplasm]

146. Efflux of AM4N9-cyclosporine into hepatic vein (AM4N9CStev)
   AM4N9 (cyclosporine) [cytoplasm] ⇌ AM4N9 (cyclosporine) [extracellular]
   Evidence: PMID 9626758
   Note: No transport protein has been identified. Hepatic ABCB1 transporter is inhibited by cyclosporine. In rat studies,  Cyclosporine A entered hepatocytes by passive diffusion ; was secreted by p-glycoprotein (PMID: 9626758).

147. Efflux of AM4N9-cyclosporine into bile (AM4NC9CSteb)
   AM4N9 (cyclosporine) [cytoplasm] + ATP [cytoplasm] + H2O [cytoplasm] → ADP [cytoplasm] + AM4N9 (cyclosporine) [extracellular] + H+ [cytoplasm] + Orthophosphate [cytoplasm]
   Evidence: PMID 9626758
   Note: No transport protein has been identified. Hepatic ABCB1 transporter is inhibited by cyclosporine. In rat studies,  Cyclosporine A entered hepatocytes by passive diffusion ; was secreted by p-glycoprotein (PMID: 9626758).

148. Demethylation of cyclosporine to AM4N in hepatocytes (AM4NCShr)
   S-Adenosyl-L-Homocysteine + cyclosporine + H+ → AM4N (cyclosporine) + S-Adenosyl-L-Methionine  (cytoplasm)
   Note: Christians et al. (1991e) proposed a metabolic pathway after metabolism of cyclosporin metabolites with a defined structure by human liver microsomes, identification of the metabolites generated ; further metabolism of these isolated metabolites. 1986). It consists of four main branches originating from metabolites AM l, AM9, AM lc ; AM4N of which AM 1, AM9 ; AM4N are considered to be first generation metabolites, originating directly from cyclosporin. One proton added to reactant side for element & charge balance.

149. AM4NCSitr
   AM4N (cyclosporine) [cytoplasm] ⇌ AM4N (cyclosporine) [endoplasmic_reticulum]

150. Oxidation of AM4N to AM4N9 in hepatocytes (AM4N9CShr)
   AM4N (cyclosporine) + H+ + NADPH + Oxygen → AM4N9 (cyclosporine) + H2O + NADP+  (endoplasmic_reticulum)
   Note: Christians et al. (1991e) proposed a metabolic pathway after metabolism of cyclosporin metabolites with a defined structure by human liver microsomes, identification of the metabolites generated ; further metabolism of these isolated metabolites. 1986). It consists of four main branches originating from metabolites AM l, AM9, AM lc ; AM4N of which AM 1, AM9 ; AM4N are considered to be first generation metabolites, originating directly from cyclosporin.

151. Efflux of AM4N-cyclosporine into bile (AM4NCSteb)
   AM4N (cyclosporine) [cytoplasm] + ATP [cytoplasm] + H2O [cytoplasm] → ADP [cytoplasm] + AM4N (cyclosporine) [extracellular] + H+ [cytoplasm] + Orthophosphate [cytoplasm]
   Evidence: PMID 9626758
   Note: No transport protein has been identified. Hepatic ABCB1 transporter is inhibited by cyclosporine. In rat studies,  Cyclosporine A entered hepatocytes by passive diffusion ; was secreted by p-glycoprotein (PMID: 9626758).

152. Efflux of AM4N (cyclosporine) into portal blood (AM4NCStep)
   AM4N (cyclosporine) [cytoplasm] ⇌ AM4N (cyclosporine) [extracellular]
   Note: No transporter identified, reaction added based on physiological evidence. The following metabolites were generated by human small intestinal microsomes: AM1, AM9, AM4N, AM1A, ; AM1AL. The metabolite pattern was similar to that after metabolism by liver microsomes.

153. De-lactonization of cerivastatin-M22 to cerivastatin-M1 in hepatocytes (CRVSM1SPhc)
   S-Adenosyl-L-Homocysteine + cerivastatin-M22 + H2O + H+ → S-Adenosyl-L-Methionine + cerivastatin-M1  (cytoplasm)
   Note: glucuronidation is a mjor pathway for inter-conversion of free acid form ; lactone forms, ; subsequent elimination of the drug. CH3 in product not accounted for, hence, methyl group acceptor (SAH) ; donor (SAM) added for element & charge balance.

154. Exit of cerivastatin-M1 into hepatic vein (CRVS1tev)
   cerivastatin-M1 [cytoplasm] ⇌ cerivastatin-M1 [extracellular]
   Note: both urinary ; biliary routes of elimination of the degradative metabolites of cerivastatin has been shown.

155. De-lactonization of cerivastatin-M31 to cerivastatin-M23 in hepatocytes (DELACCRVSM23hc)
   S-Adenosyl-L-Homocysteine + cerivastatin-M31 + H2O + H+ → S-Adenosyl-L-Methionine + cerivastatin-M23  (cytoplasm)
   Note: glucuronidation is a mjor pathway for inter-conversion of free acid form ; lactone forms, ; subsequent elimination of the drug. CH3 in product not accounted for, hence, methyl group acceptor (SAH) ; donor (SAM) added for element & charge balance.

156. Exit of cerivastatin-M23 into hepatic vein (CRVSM23tev)
   cerivastatin-M23 [cytoplasm] ⇌ cerivastatin-M23 [extracellular]
   Note: both urinary ; biliary routes of elimination of the degradative metabolites of cerivastatin has been shown.

157. Exit of des-isoproylpropionic-acid-fluvastatin into hepatic vein (PROFVStev)
   des-isoproylpropionic-acid-fluvastatin [cytoplasm] ⇌ des-isoproylpropionic-acid-fluvastatin [extracellular]
   Note: not detetcted in urine but found in plasma. Minor amounts of the conjugates of 5- ; 6-hydroxy-fluvastatin as well as the 4,5pentanoic acid derivative, the threo-isomer ; the trans-lactone of fluvastatin were detected in plasma.

158. PAPitr
   Adenosine 3,5-Bismonophosphate [endoplasmic_reticulum] ⇌ Adenosine 3,5-Bismonophosphate [cytoplasm]

159. Efflux of sulphate-conjugate-3-methoxy-acetaminophen into hepatic vein (S3MEACMPtev)
   ATP [cytoplasm] + H2O [cytoplasm] + sulphate-conjugate-3-methoxy-acetaminophen [cytoplasm] → ADP [cytoplasm] + H+ [cytoplasm] + Orthophosphate [cytoplasm] + sulphate-conjugate-3-methoxy-acetaminophen [extracellular]
   Note: The urinary metabolites after a therapeutic dose of paracetamol were identified as free paracetamol, paracetamol sulphate, 3-hydroxy-paracetamol-3-sulphate, 3-methoxy-paracetamol sulphate, paracetamol glucuronide, 3-methoxy-paracetamol glucuronide, paracetamol 3-cysteine conjugate ; paracetamol 3-mercapturate.

160. Efflux of AM1A-cyclosporine into bile (AM1ACSteb)
   AM1A (cyclosporine) [cytoplasm] + ATP [cytoplasm] + H2O [cytoplasm] → ADP [cytoplasm] + AM1A (cyclosporine) [extracellular] + H+ [cytoplasm] + Orthophosphate [cytoplasm]
   Evidence: PMID 9626758
   Note: No transport protein has been identified. Hepatic ABCB1 transporter is inhibited by cyclosporine. In rat studies,  Cyclosporine A entered hepatocytes by passive diffusion ; was secreted by p-glycoprotein (PMID: 9626758).

161. Efflux of AM1A (cyclosporine) into portal blood (AM1ACStep)
   AM1A (cyclosporine) [cytoplasm] ⇌ AM1A (cyclosporine) [extracellular]
   Note: No transporter identified, reaction added based on physiological evidence. The following metabolites were generated by human small intestinal microsomes: AM1, AM9, AM4N, AM1A, ; AM1AL. The metabolite pattern was similar to that after metabolism by liver microsomes.

162. Efflux of AM1AL-cyclosporine into bile (AM1ALCSteb)
   AM1AL (cyclosporine) [cytoplasm] + ATP [cytoplasm] + H2O [cytoplasm] → ADP [cytoplasm] + AM1AL (cyclosporine) [extracellular] + H+ [cytoplasm] + Orthophosphate [cytoplasm]
   Evidence: PMID 9626758
   Note: No transport protein has been identified. Hepatic ABCB1 transporter is inhibited by cyclosporine. In rat studies,  Cyclosporine A entered hepatocytes by passive diffusion ; was secreted by p-glycoprotein (PMID: 9626758).

163. Efflux of AM1AL (cyclosporine) into portal blood (AM1ALCStep)
   AM1AL (cyclosporine) [cytoplasm] ⇌ AM1AL (cyclosporine) [extracellular]
   Note: No transporter identified, reaction added based on physiological evidence. The following metabolites were generated by human small intestinal microsomes: AM1, AM9, AM4N, AM1A, ; AM1AL. The metabolite pattern was similar to that after metabolism by liver microsomes.

164. Efflux of AM1-cyclosporine into bile (Am1CSAteb)
   AM1 (cyclosporine) [cytoplasm] + ATP [cytoplasm] + H2O [cytoplasm] → ADP [cytoplasm] + AM1 (cyclosporine) [extracellular] + H+ [cytoplasm] + Orthophosphate [cytoplasm]
   Evidence: PMID 9626758
   Note: No transport protein has been identified. Hepatic ABCB1 transporter is inhibited by cyclosporine. In rat studies,  Cyclosporine A entered hepatocytes by passive diffusion ; was secreted by p-glycoprotein (PMID: 9626758).

165. Efflux of AM1 (cyclosporine) into portal blood (AM1CSAtep)
   AM1 (cyclosporine) [cytoplasm] ⇌ AM1 (cyclosporine) [extracellular]
   Note: No transporter identified, reaction added based on physiological evidence. The following metabolites were generated by human small intestinal microsomes: AM1, AM9, AM4N, AM1A, ; AM1AL. The metabolite pattern was similar to that after metabolism by liver microsomes.

166. AM9CSAitr
   AM9 (cyclosporine) [endoplasmic_reticulum] ⇌ AM9 (cyclosporine) [cytoplasm]

167. Efflux of AM9-cyclosporine into bile (AM9CSAteb)
   AM9 (cyclosporine) [cytoplasm] + ATP [cytoplasm] + H2O [cytoplasm] → ADP [cytoplasm] + AM9 (cyclosporine) [extracellular] + H+ [cytoplasm] + Orthophosphate [cytoplasm]
   Evidence: PMID 9626758
   Note: No transport protein has been identified. Hepatic ABCB1 transporter is inhibited by cyclosporine. In rat studies,  Cyclosporine A entered hepatocytes by passive diffusion ; was secreted by p-glycoprotein (PMID: 9626758).

168. Efflux of AM9 (cyclosporine) into portal blood (AM9CSAtep)
   AM9 (cyclosporine) [cytoplasm] ⇌ AM9 (cyclosporine) [extracellular]
   Note: No transporter identified, reaction added based on physiological evidence. The following metabolites were generated by human small intestinal microsomes: AM1, AM9, AM4N, AM1A, ; AM1AL. The metabolite pattern was similar to that after metabolism by liver microsomes.

169. Spontaneous conversion of atorvastatin ether glucuronide (G1) to atorvastatin-acid (ATVACIDhr)
   atorvastatin-ether-glucuronide -G1 + 2 H2O → atorvastatin-acid + 2 D-Glucuronate  (endoplasmic_reticulum)
   Note: G1, G2 & G3 were found as the glucuronidated products in human microsome experiment. Two water molecules added to substrate side for element balance.

170. ATVACIDitr
   atorvastatin-acid [cytoplasm] ⇌ atorvastatin-acid [endoplasmic_reticulum]

171. Spontaneous conversion of glucuronide (G2) to lactone form of atorvastatin (ATVLACh2r)
   atorvastatin-acyl-glucuronide / G2 → atorvastatin-lactone + D-Glucuronate  (endoplasmic_reticulum)
   Note: G1, G2 & G3 were found as the glucuronidated products in human microsome experiment.

172. ATVLACitr
   atorvastatin-lactone [cytoplasm] ⇌ atorvastatin-lactone [endoplasmic_reticulum]

173. Spontaneous conversion of atorvastain lactone ether glucuronide (G3) to atorvastatin-lactone in hepatocytes (ATVLAChr)
   atorvastatin-lactone-ether-glucuronide / G3 + H2O → atorvastatin-lactone + D-Glucuronate  (endoplasmic_reticulum)
   Note: G1, G2 & G3 were found as the glucuronidated products in human microsome experiment. Water molecule added to substrate side for element balance.

174. Release of S-carboxy ibuprofen glucuronide into hepatic vein (CARBIBUP_SGLUthv)
   S-carboxy ibuprofen glucuronide [cytoplasm] ⇌ S-carboxy ibuprofen glucuronide [extracellular]
   Note: In 3 patients with rheumatoid arthritis receiving ibuprofen 600mg  daily for 5 weeks, 44% of the dose was excreted in urine within 24 hours; 8% was excreted as hydroxy buprofen ; 28% as carboxy ibuprofen. In 3 males given an oral dose of ibuprofen 200mg, 25% of the dose was excreted as hydroxy ibuprofen (free ; conjugated), 34% as carboxy ibuprofen (free ; conjugated) ; no unchanged ibuprofen could be detected.

175. Release of R-carboxy ibuprofen into hepatic vein (CARIBUP_Rthv)
   R-carboxy ibuprofen [cytoplasm] ⇌ R-carboxy ibuprofen [extracellular]
   Note: In 3 patients with rheumatoid arthritis receiving ibuprofen 600mg  daily for 5 weeks, 44% of the dose was excreted in urine within 24 hours; 8% was excreted as hydroxy buprofen ; 28% as carboxy ibuprofen. In 3 males given an oral dose of ibuprofen 200mg, 25% of the dose was excreted as hydroxy ibuprofen (free ; conjugated), 34% as carboxy ibuprofen (free ; conjugated) ; no unchanged ibuprofen could be detected.

176. CARIBUP Sitr (CARIBUP_Sitr)
   S-carboxy ibuprofen [cytoplasm] ⇌ S-carboxy ibuprofen [endoplasmic_reticulum]

177. Release of S-carboxy ibuprofen into hepatic vein (CARIBUP_Sthv)
   S-carboxy ibuprofen [cytoplasm] ⇌ S-carboxy ibuprofen [extracellular]
   Note: In 3 patients with rheumatoid arthritis receiving ibuprofen 600mg  daily for 5 weeks, 44% of the dose was excreted in urine within 24 hours; 8% was excreted as hydroxy buprofen ; 28% as carboxy ibuprofen. In 3 males given an oral dose of ibuprofen 200mg, 25% of the dose was excreted as hydroxy ibuprofen (free ; conjugated), 34% as carboxy ibuprofen (free ; conjugated) ; no unchanged ibuprofen could be detected.

178. CARIBUPGLU Sitr (CARIBUPGLU_Sitr)
   S-carboxy ibuprofen glucuronide [cytoplasm] ⇌ S-carboxy ibuprofen glucuronide [endoplasmic_reticulum]

179. Oxidation of methyl-hydroxy-gliclazide to carboxy-gliclazide in hepatocytes (CRGLZhr)
   Methyl-hydroxy-gliclazide + Oxygen → carboxy-gliclazide + H2O + H+  (endoplasmic_reticulum)
   Note: Gliclazide is extensively metabolized in the liver (Davis et al., 2000) to at least eight identified metabolites (Oida et al., 1985; Campbell et al., 1991; Taylor et al., 1996). Tolylmethyl hydroxylation (to form methyl-hydroxy-gliclazide) followed by oxidation to the corresponding carboxylic acid (to form carboxygliclazide) is the major metabolic pathway of gliclazide. Gliclazide is extensively metabolised to at least 8 identified metabolites by three major metabolic routes: (a) oxidation of the tolyl group to carboxylic acid; (b) hydroxylation of the azabicyclo-octyl moiety; ; (c) glucuronid